One subsystem of 259.5 (emmamglass/ProbioticsAndWomensHealth), a genome-scale metabolic model of Sphingobacterium thalpophilum: 9 reactions and 11 genes.
The model file names no subsystems; reactions are grouped by the subsystem or pathway that their identifiers have in BiGG, VMH, KEGG or MetaCyc, so a group may be only a fragment of its pathway.
Identifiers like lgl:AO203_08880 are KEGG genes, often of other species, which seem to stand in for this genome's matching genes.

1. 4-carboxymethylenebut-2-en-4-olide lactonohydrolase, EC 3.1.1.45
   trans-4-Carboxymethylenebut-2-en-4-olide + H2O ⇌ Maleylacetate + H+  (cytosol)
   Genes: lgl:AO203_08880 or calo:Cal7507_1870 or dpg:DESPIGER_0862 or thc:TCCBUS3UF1_17280 or llu:AKJ09_01258 or gau:GAU_1240

2. 4-Carboxymethylenebut-2-en-4-olide lactonohydrolase, EC 3.1.1.45
   4-Carboxymethylenebut-2-en-4-olide + H2O ⇌ H+ + Maleylacetate  (cytosol)
   Genes: lgl:AO203_08880 or calo:Cal7507_1870 or dpg:DESPIGER_0862 or thc:TCCBUS3UF1_17280 or llu:AKJ09_01258 or gau:GAU_1240

3. 4-carboxymethylenebut-2-en-4-olide lactonohydrolase, EC 3.1.1.45
   2,5-Dichloro-carboxymethylenebut-2-en-4-olide + H2O → 2,5-Dichloro-4-oxohex-2-enedioate + H+  (cytosol)
   Genes: lgl:AO203_08880 or calo:Cal7507_1870 or dpg:DESPIGER_0862 or thc:TCCBUS3UF1_17280 or llu:AKJ09_01258 or gau:GAU_1240

4. 2,3,5-trichlorodienelactone lactonohydrolase, EC 3.1.1.45
   2,3,5-Trichlorodienelactone + H2O → 2,3,5-Trichloromaleylacetate + H+  (cytosol)
   Genes: lgl:AO203_08880 or calo:Cal7507_1870 or dpg:DESPIGER_0862 or thc:TCCBUS3UF1_17280 or llu:AKJ09_01258 or gau:GAU_1240

5. rxn03691, EC 5.5.1.1
   3-Chloro-cis,cis-muconate + H+ ⇌ Cl- + Protoanemonin + CO2  (cytosol)
   Genes: rjg:CCGE525_23665 or gms:SOIL9_38760

6. Chloroacetic acid halidohydrolase, EC 3.8.1.2, 3.8.1.3
   H2O + Chloroacetic acid ⇌ H+ + Cl- + Glycolate  (cytosol)
   Genes: teh:GKE56_03810

7. 26DICHDIOX-RXN, EC 1.13.11.-
   2,6-Dichlorohydroquinone + H2O + O2 ⇌ 2-Chloromaleylacetate + 2 H+ + Cl-  (cytosol)
   Genes: rdi:CMV14_03800

8. Protoanemonin lactonohydrolase, EC 3.1.1.45
   Protoanemonin + H2O ⇌ cis-Acetylacrylate + H+  (cytosol)
   Genes: lgl:AO203_08880 or calo:Cal7507_1870 or dpg:DESPIGER_0862 or thc:TCCBUS3UF1_17280 or llu:AKJ09_01258 or gau:GAU_1240

9. rxn03706, EC 1.13.11.2
   4-Chlorocatechol + O2 → 5-Chloro-2-hydroxymuconic semialdehyde + H+  (cytosol)
   Genes: sdj:NCTC13534_00262

Subsystem: Chlorocyclohexane and chlorobenzene degradation